GCA_001314995.1 (dienerlab/2026_strain_course): aromatic biogenic amine degradation (bacteria)
Organism: an organism or community that the file does not name
43 reactions and 1 gene.

reaction | equation | compartment | EC | gene rule | PMID
2,5-dioxopentanoate:NADP+ 5-oxidoreductase | H2O + NADP + 2,5-Dioxopentanoate <-> 2 H+ + NADPH + 2-Oxoglutarate | cytosol | 1.2.1.3 | - | -
Acetaldehyde:NAD+ oxidoreductase | H2O + NAD + Acetaldehyde -> 2 H+ + NADH + Acetate | cytosol | 1.2.1.3 | - | -
3-aminopropanal:NAD+ oxidoreductase | 2 H+ + NADH + beta-Alanine <-> H2O + NAD + 3-Aminopropanal | cytosol | 1.2.1.3 | - | -
D-Glyceraldehyde:NAD+ oxidoreductase | H2O + NAD + D-Glyceraldehyde -> 2 H+ + NADH + Glycerate | cytosol | 1.2.1.3 | - | -
4-Aminobutyraldehyde:NAD+ oxidoreductase | H2O + NADP + 4-Aminobutanal -> 2 H+ + NADPH + GABA | cytosol | 1.2.1.3 | - | -
Tryptamine:oxygen oxidoreductase(deaminating)(flavin-containing) | H2O + O2 + Tryptamine -> H2O2 + NH3 + Indoleacetaldehyde | cytosol | 1.4.3.4 | CP012938_1_1192 | -
Indole-3-acetaldehyde:NAD+ oxidoreductase | H2O + NAD + Indoleacetaldehyde <-> 2 H+ + NADH + Indoleacetate | cytosol | 1.2.1.3 | - | -
Tyramine:oxygen oxidoreductase(deaminating)(flavin-containing) | H2O + O2 + Tyramine -> H2O2 + NH3 + 4-Hydroxyphenylacetaldehyde | cytosol | 1.4.3.4 | CP012938_1_1192 | -
Aminoacetone:oxygen oxidoreductase(deaminating)(flavin-containing) | H2O + O2 + Aminoacetone -> H2O2 + NH3 + 2-Oxopropanal | cytosol | 1.4.3.4 | CP012938_1_1192 | -
ALDEHYDE DEHYDROGENASE | H2O + NAD + 2-Oxopropanal -> Pyruvate + 2 H+ + NADH | cytosol | 1.2.1.3 | - | -
4-[(1R)-2-Amino-1-hydroxyethyl]-1,2-benzenediol:oxygen oxidoreductase(deaminating)(flavin-containing) | H2O + O2 + Arterenol -> H2O2 + NH3 + 3,4-Dihydroxymandelaldehyde | cytosol | 1.4.3.4 | CP012938_1_1192 | -
3,4-Dihydroxymandelaldehyde:NAD+ oxidoreductase | H2O + NAD + 3,4-Dihydroxymandelaldehyde <-> 2 H+ + NADH + Dihydroxymandelic acid | cytosol | 1.2.1.3 | - | -
4-aminobutanal:NAD+ 1-oxidoreductase | H2O + NAD + 4-Aminobutanal -> 2 H+ + NADH + GABA | cytosol | 1.2.1.3 | - | -
Phenethylamine:oxygen oxidoreductase (deaminating) | H2O + O2 + Phenethylamine -> H2O2 + NH3 + alpha-Tolualdehyde | cytosol | 1.4.3.4 | CP012938_1_1192 | -
5-Hydroxytryptamine:oxygen oxidoreductase(deaminating)(flavin-containing) | H2O + O2 + Serotonin -> H2O2 + NH3 + 5-Hydroxyindoleacetaldehyde | cytosol | 1.4.3.4 | CP012938_1_1192 | -
5-Hydroxyindoleacetaldehyde:NAD+ oxidoreductase | H2O + NAD + 5-Hydroxyindoleacetaldehyde <-> 2 H+ + NADH + 5-Hydroxyindoleacetate | cytosol | 1.2.1.3 | - | -
4-[(1R)-1-Hydroxy-2-(methylamino)ethyl]-1,2-benzenediol:oxygen oxidoreductase(deaminating)(flavin-containing) | H2O + O2 + L-Adrenaline -> H2O2 + 3,4-Dihydroxymandelaldehyde + Methanamine | cytosol | 1.4.3.4 | CP012938_1_1192 | -
2-Propyn-1-al:NAD+ oxidoreductase | H2O + NAD + 2-Propyn-1-al <-> 2 H+ + NADH + Propynoate | cytosol | 1.2.1.3 | - | -
D-Glucuronolactone:NAD+ oxidoreductase | 2 H2O + NAD + Glucurone -> 3 H+ + NADH + D-Glucarate | cytosol | 1.2.1.3 | - | -
4-Trimethylammoniobutanal:NAD+ 1-oxidoreductase | H2O + NAD + 4-Trimethylammoniobutanal <-> 2 H+ + NADH + gamma-butyrobetaine | cytosol | 1.2.1.3 | - | -
(S)-Methylmalonate semialdehyde:NAD+ oxidoreductase | H2O + NAD + 3-Oxo-2-methylpropanoate <-> 2 H+ + NADH + Methylmalonate | cytosol | 1.2.1.3 | - | -
N-Acetylputrescine:oxygen oxidoreductase(deaminating)(flavin-containing) | H2O + O2 + N-Acetylputrescine -> H2O2 + NH3 + N4-Acetylaminobutanal | cytosol | 1.4.3.4 | CP012938_1_1192 | -
N4-Acetylaminobutanal:NAD+ oxidoreductase | H2O + NAD + N4-Acetylaminobutanal <-> 2 H+ + NADH + 4-Acetamidobutanoate | cytosol | 1.2.1.3 | - | -
Imidazole acetaldehyde:NAD+ oxidoreductase | H2O + NAD + Imidazole acetaldehyde <-> 2 H+ + NADH + 4-Imidazoleacetate | cytosol | 1.2.1.3 | - | -
4-(2-Aminoethyl)-1,2-benzenediol:oxygen oxidoreductase(deaminating)(flavin-containing) | H2O + O2 + Dopamine -> H2O2 + NH3 + Protocatechuatealdehyde | cytosol | 1.4.3.4 | CP012938_1_1192 | -
3,4-Dihydroxyphenylacetaldehyde:NAD+ oxidoreductase | H2O + NAD + Protocatechuatealdehyde <-> 2 H+ + NADH + Homoprotocatechuate | cytosol | 1.2.1.3 | - | -
3alpha,7alpha-Dihydroxy-5beta-cholestan-26-al:NAD+ oxidoreductase | H2O + NAD + 3alpha,7alpha-Dihydroxy-5beta-cholestan-26-al <-> 2 H+ + NADH + 3alpha,7alpha-Dihydroxy-5beta-cholestanate | cytosol | 1.2.1.3 | - | -
N-Methylhistamine:oxygen oxidoreductase (deaminating) (copper-containing) | H2O + O2 + 3-Methylhistamine -> H2O2 + NH3 + Methylimidazoleacetaldehyde | cytosol | 1.4.3.4 | CP012938_1_1192 | -
3-Methoxytyramine:oxygen oxidoreductase (deaminating) (copper-containing) | H2O + O2 + 3-Methoxytyramine -> H2O2 + NH3 + 3-Methoxy-4-hydroxyphenylacetaldehyde | cytosol | 1.4.3.4 | CP012938_1_1192 | -
L-Normetanephrine:oxygen oxidoreductase (deaminating) (copper-containing) | H2O + O2 + L-Normetanephrine -> H2O2 + NH3 + 3-Methoxy-4-hydroxyphenylglycolaldehyde | cytosol | 1.4.3.4 | CP012938_1_1192 | -
3-Methoxy-4-hydroxyphenylglycolaldehyde:NAD+ oxidoreductase | H2O + NAD + 3-Methoxy-4-hydroxyphenylglycolaldehyde <-> 2 H+ + NADH + Vanillylmandelic acid | cytosol | 1.2.1.3 | - | -
L-Metanephrine:oxygen oxidoreductase (deaminating) (flavin-containing) | H2O + O2 + L-Metanephrine -> H2O2 + Methanamine + 3-Methoxy-4-hydroxyphenylglycolaldehyde | cytosol | 1.4.3.4 | CP012938_1_1192 | -
3-Hydroxykynurenamine:oxygen oxidoreductase(deaminating)(flavin-containing) | O2 + 3-Hydroxykynurenamine -> H2O2 + NH3 + Quinoline-4,8-diol | cytosol | 1.4.3.4 | CP012938_1_1192 | -
5-Hydroxykynurenamine:oxygen oxidoreductase(deaminating)(flavin-containing) | O2 + 5-Hydroxykynurenamine -> H2O2 + NH3 + Quinoline-4,6-diol | cytosol | 1.4.3.4 | CP012938_1_1192 | -
Chloroacetaldehyde:NAD+ oxidoreductase | H2O + NAD + 2-Chloroethanal <-> 2 H+ + NADH + Chloroacetic acid | cytosol | 1.2.1.3 | - | -
Aldehyde:NAD+ oxidoreductase | H2O + NAD + Perillaldehyde <-> 2 H+ + NADH + Perillic acid | cytosol | 1.2.1.3 | - | -
1-octanal dehydrogenase (NAD+) | H2O + NAD + octanal <-> 2 H+ + NADH + octanoate | cytosol | 1.2.1.3 | - | -
fatty aldehyde dehydrogenase | H2O + NAD + 1-Octanal <-> 2 H+ + NADH + octanoate | cytosol | 1.2.1.3 | - | -
didemethylcitalopram:oxygen oxidoreductase(deaminating)(flavin-containing) | H2O + O2 + Didemethylcitalopram -> H2O2 + NH3 + Citalopram aldehyde | cytosol | 1.4.3.4 | CP012938_1_1192 | -
Citalopram:oxygen oxidoreductase(deaminating)(flavin-containing) | H2O + O2 + Citalopram -> H2O2 + Citalopram aldehyde + (CH3)2NH | cytosol | 1.4.3.4 | CP012938_1_1192 | -
Demethylcitalopram:oxygen oxidoreductase(deaminating)(flavin-containing) | H2O + O2 + Demethylcitalopram -> H2O2 + Methanamine + Citalopram aldehyde | cytosol | 1.4.3.4 | CP012938_1_1192 | -
aldehyde dehydrogenase, putative / antiquitin, putative | H2O + NADP + Acetaldehyde -> 2 H+ + NADPH + Acetate | cytosol | 1.2.1.3 | - | -
3-Butyn-1-al:NAD+ oxidoreductase | H2O + NAD + 3-Butyn-1-al <-> 2 H+ + NADH + 3-Butynoate | cytosol | 1.2.1.3 | - | -